SRR9219910.asm1 (Gibbons-Lab/2021_microbiome_course_data): Pyrimidine metabolism
Organism: an organism or community that the file does not name
9 reactions and 8 genes.
The model file names no subsystems; reactions are grouped by the subsystem or pathway that their identifiers have in BiGG, VMH, KEGG or MetaCyc, so a group may be only a fragment of its pathway.

1. DCTP deaminase, EC 3.5.4.13
   CTP + H2O + H+ -> Ammonium + UTP  (cytosol)
   Genes: k141_221_59

2. Nucleoside-triphosphatase (UTP), EC 3.1.3.2, 3.6.1.15, 3.6.1.39, 3.6.1.5
   H2O + UTP -> H+ + Phosphate + UDP  (cytosol)
   Genes: k141_134_26

3. RNTR4_2
   Reduced FMN + UTP -> DUTP + FMN C17H19N4O9P + H2O  (cytosol)
   Genes: k141_209_105

4. Dihydropyrimidinase, EC 3.5.2.2
   5,6-dihydrouracil + H2O -> N-Carbamoyl-beta-alanine + H+  (cytosol)
   Genes: k141_148_10

5. Pyrimidine-nucleoside phosphorylase (cytosine), EC 2.4.2.2
   Cytosine + Alpha-D-Ribose 1-phosphate <-> Cytidine + Phosphate  (cytosol)
   Genes: k141_212_39

6. ITP:cytidine 5'-phosphotransferase, EC 2.7.1.48
   Cytidine + ITP -> CMP + H+ + IDP  (cytosol)
   Genes: k141_221_58

7. Pyruvate kinase(5), EC 2.7.1.40
   H+ + IDP + Phosphoenolpyruvate -> ITP + Pyruvate  (cytosol)
   Genes: k141_107_5 or k141_97_107

8. Uridine kinase (ITP:Uridine), EC 2.7.1.48
   ITP + Uridine -> H+ + IDP + UMP  (cytosol)
   Genes: k141_221_58

9. RNTR3_2
   CTP + Reduced FMN -> DCTP + FMN C17H19N4O9P + H2O  (cytosol)
   Genes: k141_209_105

Genes: k141_221_59, k141_148_10, k141_221_58, k141_134_26, k141_107_5, k141_97_107, k141_212_39, k141_209_105